One subsystem of 702439.159 (emmamglass/PATHGENN), a genome-scale metabolic model of Prevotella nigrescens F0103: 3 reactions and 2 genes.
The model file names no subsystems; reactions are grouped by the subsystem or pathway that their identifiers have in BiGG, VMH, KEGG or MetaCyc, so a group may be only a fragment of its pathway.
Identifiers like pit:PIN17_A1360 are KEGG genes, often of other species, which seem to stand in for this genome's matching genes.

reaction | equation | compartment | EC | gene rule | PMID
Transketolase, Putative | D-fructose-6-phosphate + Glyceraldehyde3-phosphate <=> D-Xylulose5-phosphate + D-Erythrose4-phosphate | cytosol | 2.2.1.1 | pit:PIN17_A1360 | -
Sedoheptulose 1,7-Bisphosphate D-Glyceraldehyde-3-Phosphate-Lyase | D-Erythrose4-phosphate + Glycerone-phosphate <=> Sedoheptulose 1,7-bisphosphate | cytosol | 4.1.2.-, 4.1.2.13 | pit:PIN17_A1057 | -
Sedoheptulose-Bisphosphatase | H2O + Sedoheptulose 1,7-bisphosphate => Phosphate + Sedoheptulose7-phosphate | cytosol | 3.1.3.11, 3.1.3.37 | - | -

Genes: pit:PIN17_A1057, pit:PIN17_A1360

Subsystem: Carbon fixation in photosynthetic organisms